# Efferocytosis - Pseudoalteromonas sp. PS1M3
KEGG pathway psps04148
Organism: Pseudoalteromonas sp. PS1M3 (Prokaryotes > Bacteria > other Gammaproteobacteria > Pseudoalteromonas)
Derived from the reference map by orthology, which does not show that the pathway is active here.
Only part of this genome's gene assignments is listed here.
Class: Cellular Processes > Transport and catabolism

## Genes
* petA (PS1M3_05100): ubiquinol-cytochrome c reductase iron-sulfur subunit [K00411; EC 7.1.1.8]
